bsubtilis (hollowjellyfish0405/GEM-Analysis-gapseq-AlphaGEM-Zebrafish): L-homocysteine biosynthesis
Organism: an organism or community that the file does not name
4 reactions and 6 genes.

- Acetyl-CoA + L-Homoserine -> CoA + O-Acetyl-L-homoserine in the cytosol. Acetyl-CoA:L-homoserine O-acetyltransferase (EC 2.3.1.31), encoded by sp_P54167_P54167. KEGG R01776; MetaNetX MNXR100736.
- MTTL + O-Acetyl-L-homoserine -> H+ + L-Methionine + Acetate in the cytosol. O-acetyl-L-homoserine:methanethiol 3-amino-3-carboxypropyltransferase (EC 2.5.1.49), encoded by sp_O05394_O05394 or sp_O31632_O31632. KEGG R00651; MetaNetX MNXR95634.
- O-Acetyl-L-homoserine + H2S -> Acetate + Homocysteine in the cytosol. O-acetyl-L-homoserine:hydrogen sulfide S-(3-amino-3-carboxypropyl)transferase (EC 2.5.1.49), encoded by sp_O05394_O05394 or sp_O31632_O31632. KEGG R01287; MetaNetX MNXR95631.
- O-Acetyl-L-serine + H2S2O3 + trdrd -> H+ + Acetate + L-Cysteine + Sulfite + trdox in the cytosol. O3-acetyl-L-serine:thiosulfate 2-amino-2-carboxyethyltransferase (reducing, L-cysteine-forming) (EC 2.5.1.47), encoded by sp_O05393_O05393 or sp_O05394_O05394 or sp_O31632_O31632 or sp_O34476_O34476 or sp_P37887_P37887. KEGG R04859; MetaNetX MNXR95636.